Organism: Rattus norvegicus
Category: Metabolic

Steps:
1. NADH + Dihydroxyacetone phosphate + Hydrogen Ion => NAD + Glycerol 3-phosphate; catalysed by Glycerol-3-phosphate dehydrogenase [NAD(+)], cytoplasmic (Gpd1l)
2. Glycerol 3-phosphate + Stearidonoyl-CoA => Coenzyme A + LPA(18:4(6Z,9Z,12Z,15Z)/0:0); catalysed by Glycerol-3-phosphate acyltransferase 2, mitochondrial (Gpat2)
3. Transport: LPA(18:4(6Z,9Z,12Z,15Z)/0:0) [Mitochondrial Outer Membrane] => LPA(18:4(6Z,9Z,12Z,15Z)/0:0) [Endoplasmic Reticulum Membrane]
4. LPA(18:4(6Z,9Z,12Z,15Z)/0:0) + Meadoyl-CoA => Coenzyme A + PA(18:4(6Z,9Z,12Z,15Z)/20:3(5Z,8Z,11Z)); catalysed by 1-acylglycerol-3-phosphate O-acyltransferase 1
5. Water + PA(18:4(6Z,9Z,12Z,15Z)/20:3(5Z,8Z,11Z)) => DG(18:4(6Z,9Z,12Z,15Z)/20:3(5Z,8Z,11Z)/0:0) + Phosphate; catalysed by Lipin 2
6. Arachidonyl-CoA + DG(18:4(6Z,9Z,12Z,15Z)/20:3(5Z,8Z,11Z)/0:0) => Coenzyme A + TG(18:4(6Z,9Z,12Z,15Z)/20:3(5Z,8Z,11Z)/20:4(5Z,8Z,11Z,14Z)); catalysed by Diacylglycerol O-acyltransferase (Dgat1)

Linked pathways:
Glycolysis via Dihydroxyacetone phosphate

Proteins:
Glycerol-3-phosphate dehydrogenase [NAD(+)] (Gpd1l, D3ZAP9); Glycerol-3-phosphate acyltransferase 2, mitochondrial (Gpat2, D3ZI76); 1-acylglycerol-3-phosphate O-acyltransferase 1; Lipin 2; Diacylglycerol O-acyltransferase 1 (Dgat1, Q9ERM3)

Metabolites:
Arachidonyl-CoA; Coenzyme A; DG(18:4(6Z,9Z,12Z,15Z)/20:3(5Z,8Z,11Z)/0:0); Dihydroxyacetone phosphate; Glycerol 3-phosphate; Hydrogen Ion; LPA(18:4(6Z,9Z,12Z,15Z)/0:0); Meadoyl-CoA; NAD; NADH; PA(18:4(6Z,9Z,12Z,15Z)/20:3(5Z,8Z,11Z)); Phosphate; Stearidonoyl-CoA; TG(18:4(6Z,9Z,12Z,15Z)/20:3(5Z,8Z,11Z)/20:4(5Z,8Z,11Z,14Z)); Water

Summary:
A triglyceride (TG, triacylglycerol, TAG, or triacylglyceride) is an ester derived from glycerol and three fatty acids. Triglycerides are the main constituents of body fat in humans and other animals, as well as vegetable fat. They are also present in the blood to enable the bidirectional transference of adipose fat and blood glucose from the liver, and are a major component of human skin oils (Wikipedia). De novo biosynthesis of triglycerides is also known as the phosphatidic acid pathway, and it is mainly associated with the liver and adipose tissue. All membrane-localized enzymes are coloured dark green in the image. First, dihydroxyacetone phosphate (or glycerone phosphate) from glycolysis is used by the cytosolic enzyme glycerol-3-phosphate dehydrogenase [NAD(+)] to synthesize sn-glycerol 3-phosphate. Second, the mitochondrial outer membrane enzyme glycerol-3-phosphate acyltransferase esterifies an acyl-group to the sn-1 position of sn-glycerol 3-phosphate to form 1-acyl-sn-glycerol 3-phosphate (lysophosphatidic acid or LPA). The next three steps are localized to the endoplasmic reticulum membrane. The enzyme 1-acyl-sn-glycerol-3-phosphate acyltransferase converts LPA into phosphatidic acid (1,2-diacyl-sn-glycerol 3-phosphate) by esterifying an acyl-group to the sn-2 position of the glycerol backbone. Next, magnesium-dependent phosphatidate phosphatase catalyzes the conversion of phosphatidic acid into diacylglycerol. Last, the enzyme diacylglycerol O-acyltransferase synthesizes triacylglycerol from diacylglycerol and a fatty acyl-CoA.

Pathway: De Novo Triacylglycerol Biosynthesis TG(18:4(6Z,9Z,12Z,15Z)/20:3(5Z,8Z,11Z)/20:4(5Z,8Z,11Z,14Z)) (SMP0091353, PW092373)